Pathway: Polyketide sugar unit biosynthesis - Ralstonia pickettii 12J
KEGG pathway rpi00523
Organism: Ralstonia pickettii 12J (Prokaryotes > Bacteria > Betaproteobacteria > Ralstonia)
Genes are placed on KEGG's reference pathway by orthology. The organism may not use every step.
Class: Metabolism > Metabolism of terpenoids and polyketides

dTDP-L-Rha biosynthesis, Glc-1P => dTDP-L-Rha (module M00793, complete in this genome)
(1) D-Glucose 1-phosphate => dTDP-glucose. dTTP + D-Glucose 1-phosphate <=> Diphosphate + dTDP-glucose (R02328, EC 2.7.7.24). Catalysed by glucose-1-phosphate thymidylyltransferase: Rpic_0639.
(2) dTDP-glucose => dTDP-4-oxo-6-deoxy-D-glucose. dTDP-glucose <=> dTDP-4-oxo-6-deoxy-D-glucose + H2O (R06513, EC 4.2.1.46). Catalysed by dTDP-glucose 4,6-dehydratase: Rpic_0640.
(3) dTDP-4-oxo-6-deoxy-D-glucose <=> dTDP-4-dehydro-beta-L-rhamnose (R06514, EC 5.1.3.13). Catalysed by dTDP-4-dehydrorhamnose 3,5-epimerase: Rpic_0638, Rpic_4736.
(4) dTDP-4-dehydro-beta-L-rhamnose => dTDP-L-rhamnose. dTDP-L-rhamnose + NADP+ <=> dTDP-4-dehydro-beta-L-rhamnose + NADPH + H+ (R02777, EC 1.1.1.133). Catalysed by dTDP-4-dehydrorhamnose reductase: Rpic_0637.

Compounds on the reference map, across all species
D-Glucose 1-phosphate; dTDP-4-dehydro-beta-L-rhamnose; dTDP-glucose; dTDP-6-deoxy-beta-L-talose; dTDP-L-rhamnose; dTDP-4-amino-4,6-dideoxy-D-glucose; dTDP-D-glucuronate; dTDP-3,4-dioxo-2,6-dideoxy-D-glucose; dTDP-D-fucose; dTDP-4-dimethylamino-4,6-dideoxy-5-C-methyl-D-allose; dTDP-4-oxo-5-C-methyl-L-rhamnose; dTDP-4-amino-4,6-dideoxy-5-C-methyl-D-allose; dTDP-4-oxo-6-deoxy-D-glucose; dTDP-3-oxo-6-deoxy-D-glucose; dTDP-3-oxo-4,6-dideoxy-D-glucose; dTDP-3-amino-3,4,6-trideoxy-D-glucose; dTDP-D-desosamine; dTDP-6-deoxy-D-allose; dTDP-3-methyl-4-oxo-2,6-dideoxy-L-allose; dTDP-L-mycarose; Maltol; dTDP-L-megosamine; dTDP-L-olivose; dTDP-L-oleandrose; dTDP-4-oxo-2,6-dideoxy-D-glucose; dTDP-3-amino-3,6-dideoxy-D-glucose; dTDP-4-oxo-6-deoxy-D-allose; dTDP-4-oxo-2,6-dideoxy-L-mannose; dTDP-4-oxo-2,6-dideoxy-D-allose; dTDP-D-mycaminose; dTDP-3-amino-2,3,6-trideoxy-4-keto-D-glucose; dTDP-5-dimethyl-L-lyxose; dTDP-3-oxo-2,6-dideoxy-D-glucose; dTDP-2,6-dideoxy-D-kanosamine; dTDP-D-angolosamine; dTDP-4-oxo-2,3,6-trideoxy-D-glucose; dTDP-4-amino-2,3,4,6-tetradeoxy-D-glucose; dTDP-D-forosamine; dTDP-3-methyl-4-oxo-2,6-dideoxy-D-glucose; dTDP-3-amino-3,6-dideoxy-alpha-D-galactopyranose; dTDP-3-dimethylamino-3,6-dideoxy-alpha-D-galactopyranose; dTDP-3-dehydro-6-deoxy-alpha-D-galactopyranose; dTDP-3-acetamido-3,6-dideoxy-alpha-D-galactopyranose; dTDP-alpha-D-fucofuranose; dTDP-3-O-methyl-4-oxo-2,6-dideoxy-L-mannose; dTDP-3-N,N-dimethylamino-2,3,6-trideoxy-4-keto-D-glucose; dTDP-3-N,N-dimethylamino-4-oxo-2,3,6-trideoxy-L-allose; dTDP-4-hydroxyamino-4,6-dideoxy-alpha-D-glucose; dTDP-4-deoxy-4-thio-alpha-D-digitoxose; dTDP-3-O-methyl-beta-L-rhamnose; dTDP-4-oxo-alpha-D-xylose; dTDP-4-oxo-2-deoxy-alpha-D-pentos-2-ene; dTDP-4-oxo-2-deoxy-beta-L-xylose; dTDP-4-amino-2,4-dideoxy-beta-L-xylose; dTDP-4-methylamino-2,4-dideoxy-beta-L-xylose; dTDP-4-ethylamino-3-O-methyl-2,4-dideoxy-L-threo-pentopyranose; dTDP-3-methyl-4-oxo-alpha-D-ribopyranose; dTDP-madurosamine

Modules complete in this genome
* dTDP-L-Rha biosynthesis, Glc-1P => dTDP-L-Rha (M00793)

Related pathways
* Novobiocin biosynthesis; Amino sugar and nucleotide sugar metabolism; Streptomycin biosynthesis
